AGORA 1.03 Eubacterium ramulus ATCC 29099: Valine, leucine, and isoleucine metabolism
Organism: Eubacterium ramulus ATCC 29099
25 reactions and 17 genes.

1. (R)-2,3-Dihydroxy-3-methylpentanoate:NADP+ oxidoreductase
   (R)-2,3-Dihydroxy-3-methylpentanoate + NADP+ <=> (R)-3-Hydroxy-3-methyl-2-oxopentanoate + H+ + NADPH  (cytosol)
   Genes: g.208433.CDS.220

2. (S)-2-Aceto-2-hydroxybutanoate isomerase
   (S)-2-Aceto-2-hydroxybutanoate <=> (R)-3-Hydroxy-3-methyl-2-oxopentanoate  (cytosol)
   Genes: g.208433.CDS.220

3. dihydroxy-acid dehydratase (2,3-dihydroxy-3-methylbutanoate), EC 4.2.1.9
   (R)-2,3-Dihydroxy-3-methylbutanoate => 3-methyl-2-oxobutanoate + H2O  (cytosol)
   Genes: g.208433.CDS.1245

4. 3-methyl-2-oxobutanoate synthase
   3-Carboxy-3-hydroxy-4-methylpentanoate + CoA + H+ <=> 3-methyl-2-oxobutanoate + Acetyl-CoA + H2O  (cytosol)
   Genes: g.208433.CDS.3212

5. 2-oxoisovalerate dehydrogenase (acylating; 3-methyl-2-oxobutanoate), EC 1.2.1.25
   3-methyl-2-oxobutanoate + CoA + NAD+ => CO2 + isobutyryl-CoA(4-) + NADH  (cytosol)

6. acyl-CoA dehydrogenase (Isobutiryl-CoA), EC 1.3.99.2
   2 isobutyryl-CoA(4-) + O2 => 2 2-Methylprop-2-enoyl-CoA + 2 H2O  (cytosol)
   Genes: g.208433.CDS.2936 or g.208433.CDS.1474

7. Valine Transaminase, EC 2.6.1.42, 2.6.1.6
   2-Oxoglutarate + L-valine <=> 3-methyl-2-oxobutanoate + L-glutamate(1-)  (cytosol)
   Genes: g.208433.CDS.2011

8. Isoleucine Transaminase, EC 2.6.1.42
   2-Oxoglutarate + L-isoleucine <=> 3-methyl-2-oxopentanoate + L-glutamate(1-)  (cytosol)
   Genes: g.208433.CDS.2011

9. 2-oxoisovalerate dehydrogenase (acylating; 3-methyl-2-oxopentanoate), EC 1.2.1, 1.2.1.25
   3-methyl-2-oxopentanoate + CoA + NAD+ => 2-methylbutanoyl-CoA(4-) + CO2 + NADH  (cytosol)

10. (S)-2-methylbutanoyl-CoA:oxygen 2,3-oxidoreductase, EC 1.3.99.2
   2 2-methylbutanoyl-CoA(4-) + O2 => 2 2-methylcrotonoyl-CoA(4-) + 2 H2O  (cytosol)
   Genes: g.208433.CDS.2936 or g.208433.CDS.1474

11. Leucine Transaminase, EC 2.6.1.42, 2.6.1.6, 2.6.1.67
   2-Oxoglutarate + L-leucine <=> 4-methyl-2-oxopentanoate + L-glutamate(1-)  (cytosol)
   Genes: g.208433.CDS.2011

12. 2-oxoisovalerate dehydrogenase (acylating; 4-methyl-2-oxopentaoate), EC 1.2.1, 1.2.1.25
   4-methyl-2-oxopentanoate + CoA + NAD+ <=> CO2 + Isovaleryl-CoA + NADH  (cytosol)

13. Dihydroxy-acid dehydratase (2,3-dihydroxy-3-methylpentanoate), EC 4.2.1.9
   (R)-2,3-Dihydroxy-3-methylpentanoate => 3-methyl-2-oxopentanoate + H2O  (cytosol)
   Genes: g.208433.CDS.1245

14. 3 hydroxyisobutyrate dehydrogenase
   3-hydroxy-2-methylpropanoate + NAD+ => 2-methyl-3-oxopropanoate + H+ + NADH  (cytosol)
   Genes: g.208433.CDS.1991

15. 3-isopropylmalate dehydrogenase (EC 1.1.1.85)
   3-Carboxy-2-hydroxy-4-methylpentanoate + NAD+ <=> 3-Carboxy-4-methyl-2-oxopentanoate + H+ + NADH  (cytosol)
   Genes: g.208433.CDS.1180

16. 3-isopropylmalate dehydratase, EC 4.2.1.33
   3-Carboxy-2-hydroxy-4-methylpentanoate <=> 2-Isopropylmaleate + H2O  (cytosol)
   Genes: g.208433.CDS.467 or g.208433.CDS.631

17. 2-isopropylmalate hydratase, EC 4.2.1.33
   2-Isopropylmaleate + H2O <=> 3-Carboxy-3-hydroxy-4-methylpentanoate  (cytosol)
   Genes: g.208433.CDS.631 and g.208433.CDS.467

18. ketol-acid reductoisomerase (2,3-dihydroxy-3-methylbutanoate), EC 1.1.1.383, 1.1.1.86
   (R)-2,3-Dihydroxy-3-methylbutanoate + NADP+ <=> (S)-2-Acetolactate + H+ + NADPH  (cytosol)
   Genes: g.208433.CDS.220

19. 2-Acetolactate pyruvate-lyase (carboxylating), EC 2.2.1.6
   (S)-2-Acetolactate + Thiamine diphosphate <=> Hydroxy ethyl Thiamin diphosphate + pyruvate  (cytosol)
   Genes: (g.208433.CDS.1324 or g.208433.CDS.2164) and (g.208433.CDS.2150 or g.208433.CDS.497)

20. (S)-2-Aceto-2-hydroxybutanoate pyruvate-lyase (carboxylating)
   2-Oxobutanoate + Hydroxy ethyl Thiamin diphosphate <=> (S)-2-Aceto-2-hydroxybutanoate + Thiamine diphosphate  (cytosol)
   Genes: (g.208433.CDS.1324 or g.208433.CDS.2164) and (g.208433.CDS.2150 or g.208433.CDS.497)

21. pyruvatethiamin diphosphate acetaldehydetransferase
   H+ + pyruvate + Thiamine diphosphate => CO2 + Hydroxy ethyl Thiamin diphosphate  (cytosol)
   Genes: (g.208433.CDS.1324 or g.208433.CDS.2164) and (g.208433.CDS.2150 or g.208433.CDS.497)

22. (S)-2-Acetolactate isomerase
   (S)-2-Acetolactate <=> 2-Oxo-3-hydroxyisovalerate  (cytosol)
   Genes: g.208433.CDS.220

23. ketol-acid reductoisomerase (2,3-dihydroxy-3-methylbutanoate)
   (R)-2,3-Dihydroxy-3-methylbutanoate + NADP+ <=> 2-Oxo-3-hydroxyisovalerate + H+ + NADPH  (cytosol)
   Genes: g.208433.CDS.220

24. 2-Methylacetyl-CoA thiolase, EC 2.3.1.16, 2.3.1.9
   2-methylacetoacetyl-CoA(4-) + CoA => Acetyl-CoA + Propanoyl-CoA  (cytosol)
   Genes: g.208433.CDS.2123

25. 3-oxoacid CoA-transferase (Succinyl-CoA: acetoacetate)
   acetoacetate + Succinyl-CoA <=> Acetoacetyl-CoA + Succinate  (cytosol)
   Genes: g.208433.CDS.2009 and g.208433.CDS.2843

Genes: g.208433.CDS.220, g.208433.CDS.3212, g.208433.CDS.1324, g.208433.CDS.2164, g.208433.CDS.2150, g.208433.CDS.497, g.208433.CDS.2936, g.208433.CDS.1474, g.208433.CDS.1245, g.208433.CDS.1991, g.208433.CDS.2011, g.208433.CDS.1180, g.208433.CDS.467, g.208433.CDS.631, g.208433.CDS.2123, g.208433.CDS.2009, g.208433.CDS.2843